# Cardiolipin Biosynthesis CL(i-16:0/a-17:0/i-19:0/i-21:0) (PW578794)

Organism: Bos taurus
Category: Metabolic
Propagated by homology from PW375123

## Summary
Cardiolipin (CL) is an important component of the inner mitochondrial membrane where it constitutes about 20% of the total lipid composition. It is essential for the optimal function of numerous enzymes that are involved in mitochondrial energy metabolism (Wikipedia). Cardiolipin biosynthesis occurs mainly in the mitochondria, but there also exists an alternative synthesis route for CDP-diacylglycerol that takes place in the endoplasmic reticulum. This second route may supplement this pathway. All membrane-localized enzymes are coloured dark green in the image. First, dihydroxyacetone phosphate (or glycerone phosphate) from glycolysis is used by the cytosolic enzyme glycerol-3-phosphate dehydrogenase [NAD(+)] to synthesize sn-glycerol 3-phosphate. Second, the mitochondrial outer membrane enzyme glycerol-3-phosphate acyltransferase esterifies an acyl-group to the sn-1 position of sn-glycerol 3-phosphate to form 1-acyl-sn-glycerol 3-phosphate (lysophosphatidic acid or LPA). Third, the enzyme 1-acyl-sn-glycerol-3-phosphate acyltransferase converts LPA into phosphatidic acid (PA or 1,2-diacyl-sn-glycerol 3-phosphate) by esterifying an acyl-group to the sn-2 position of the glycerol backbone. PA is then transferred to the inner mitochondrial membrane to continue cardiolipin synthesis. Fourth, magnesium-dependent phosphatidate cytidylyltransferase catalyzes the conversion of PA into CDP-diacylglycerol. Fifth, CDP-diacylglycerol--glycerol-3-phosphate 3-phosphatidyltransferase synthesizes phosphatidylglycerophosphate (PGP). Sixth, phosphatidylglycerophosphatase and protein-tyrosine phosphatase dephosphorylates PGP to form phosphatidylglycerol (PG). Last, cardiolipin synthase catalyzes the synthesis of cardiolipin by transferring a phosphatidyl group from a second CDP-diacylglycerol to PG. It requires a divalent metal cation cofactor.

## Proteins
Glycerol-3-phosphate dehydrogenase [NAD(+)], cytoplasmic (GPD1, Q5EA88); Glycerol-3-phosphate dehydrogenase [NAD(+)], cytoplasmic (GPD1, Q2HJE6); Phosphatidate cytidylyltransferase 2 (CDS2, A0JNC1); CDP-diacylglycerol--glycerol-3-phosphate 3-phosphatidyltransferase, mitochondrial (PGS1, Q2KJ28); Glycerol-3-phosphate acyltransferase; 1-Acyl-sn-glycerol-3-phosphate acyltransferase epsilon; Phosphatidylglycerophosphatase and protein-tyrosine phosphatase 1; Cardiolipin synthase

## Genes in the diagram
GPAM, AGPAT4, PTPMT1, CRLS1

## Metabolites
Anteisoheptadecanoyl-CoA; CDP-DG(i-16:0/a-17:0); CDP-DG(i-19:0/i-21:0); Coenzyme A; Cytidine monophosphate; Cytidine triphosphate; Dihydroxyacetone phosphate; Glycerol 3-phosphate; Hydrogen Ion; Isohexadecanoyl-CoA; NAD; NADH; PG(16:0/16:0); Phosphate; Pyrophosphate; Water

## Reactions among these elements
1. Dihydroxyacetone phosphate + NADH => Glycerol 3-phosphate + NAD; catalyst: Glycerol-3-phosphate dehydrogenase [NAD(+)], cytoplasmic (GPD1)